Cofactor and Prosthetic Group Metabolism in an organism or community that the file does not name
Subsystem of SRR9220469.asm1 (Gibbons-Lab/2021_microbiome_course_data), a genome-scale metabolic model of an organism or community that the file does not name. It holds 17 reactions and 16 genes.
The model file names no subsystems; reactions are grouped by the subsystem or pathway that their identifiers have in BiGG, VMH, KEGG or MetaCyc, so a group may be only a fragment of its pathway.

reaction | equation | compartment | EC | gene rule | PMID
4-(cytidine 5'-diphospho)-2-C-methyl-D-erythritol kinase | 4-(cytidine 5'-diphospho)-2-C-methyl-D-erythritol + ATP -> 2-phospho-4-(cytidine 5'-diphospho)-2-C-methyl-D-erythritol + ADP + H+ | cytosol | - | k141_7_6 | -
Dephospho-CoA kinase | ATP + Dephospho-CoA -> ADP + Coenzyme A + H+ | cytosol | - | k141_1_235 | -
GTP cyclohydrolase II | GTP + 3 H2O -> 2 5 Diamino 6 hydroxy 4 5 phosphoribosylamino pyrimidine + Formate + 2 H+ + Diphosphate | cytosol | - | - | -
ATP:GTP 3'-diphosphotransferase | ATP + GTP -> AMP + Guanosine 3'-diphosphate 5'-triphosphate + H+ | cytosol | 2.7.6.5 | k141_15_35 or k141_15_65 | -
Hydroxymethylpyrimidine kinase (ATP) | 4-Amino-5-hydroxymethyl-2-methylpyrimidine + ATP -> 4-Amino-2-methyl-5-phosphomethylpyrimidine + ADP + H+ | cytosol | - | k141_15_184 | -
Lipoate-ATP adenylate transferase | ATP + H+ + Lipoate -> Lipoyl-AMP + Diphosphate | cytosol | - | k141_6_50 | -
NAD kinase | ATP + Nicotinamide adenine dinucleotide -> ADP + Nicotinamide adenine dinucleotide phosphate + H+ | cytosol | - | k141_1_499 | -
Phosphopantothenate-cysteine ligase | D-4'-Phosphopantothenate + CTP + L-Cysteine -> N-((R)-4-Phosphopantothenoyl)-L-cysteine + CMP + Diphosphate + H+ | cytosol | - | k141_1_10 | -
Pyridoxal kinase | ATP + Pyridoxal -> ADP + Pyridoxal 5'-phosphate + H+ | cytosol | - | k141_15_184 | -
Riboflavin kinase | ATP + Riboflavin C17H20N4O6 -> ADP + FMN C17H19N4O9P + H+ | cytosol | - | k141_19_298 | -
FMN adenylyltransferase | ATP + FMN C17H19N4O9P + H+ -> Flavin adenine dinucleotide oxidized + Diphosphate | cytosol | - | k141_19_298 | -
Staphyloferrin A Mediated Iron Acquisition | Fe2+ + Staphyloferrin A <-> Iron bound extracellular staphyloferrin A | extracellular space | - | k141_1_231 | -
Staphyloferrin B Mediated Iron Acquisition | Fe2+ + Staphyloferrin B <-> Iron bound extracellular staphyloferrin B | extracellular space | - | k141_1_231 | -
Hydrogen peroxide reductase (thioredoxin) | Hydrogen peroxide + Reduced thioredoxin -> 2 H2O + Oxidized thioredoxin | cytosol | 1.11.1.15, 1.11.1.16 | k141_14_1 or k141_1_488 or k141_6_41 or (k141_14_1 and k141_14_2) or (k141_14_1 and k141_6_41) | -
Glycine-cleavage complex | GcvH N6-(lipoyl)lysine + Glycine + H+ -> CO2 + S-Aminomethyldihydrolipoylprotein (gcvH) | cytosol | - | k141_6_45 | -
Glycine cleavage complex | S-Aminomethyldihydrolipoylprotein (gcvH) + 5,6,7,8-Tetrahydrofolate -> Dihydrolipolprotein (gcvH) + 5,10-Methylenetetrahydrofolate + Ammonium | cytosol | - | k141_6_45 | -
Glycine-cleavage complex | Dihydrolipolprotein (gcvH) + Nicotinamide adenine dinucleotide <-> GcvH N6-(lipoyl)lysine + H+ + Nicotinamide adenine dinucleotide - reduced | cytosol | - | k141_1_532 and k141_6_45 | -

Genes: k141_7_6, k141_1_235, k141_19_298, k141_6_45, k141_1_532, k141_15_35, k141_15_65, k141_15_184, k141_6_50, k141_1_499, k141_1_10, k141_1_231, k141_14_1, k141_1_488, k141_6_41, k141_14_2